A KEGG organism pathway
Organism: Pseudonocardia sp. AL041005-10 (Prokaryotes > Bacteria > Actinomycetota > Pseudonocardia)
The steps and any description are KEGG's general ones. This genome's genes are matched to them by orthology.

Reaction sequence 1:
1) 3-Phospho-D-glycerate => 3-Phosphonooxypyruvate. 3-Phospho-D-glycerate + NAD+ <=> 3-Phosphonooxypyruvate + NADH + H+ (R01513, EC 1.1.1.95). Catalysed by D-3-phosphoglycerate dehydrogenase / 2-oxoglutarate reductase: WY02_02255.
2) 3-Phosphonooxypyruvate => O-Phospho-L-serine. O-Phospho-L-serine + 2-Oxoglutarate <=> 3-Phosphonooxypyruvate + L-Glutamate (R04173, EC 2.6.1.52). Catalysed by phosphoserine aminotransferase: WY02_19305.
3) O-Phospho-L-serine => L-Serine. O-Phospho-L-serine + H2O <=> L-Serine + Orthophosphate (R00582, EC 3.1.3.3). Catalysed by phosphoserine phosphatase: WY02_22280.

Reaction sequence 2:
1) 5-Amino-6-(1-D-ribitylamino)uracil => 5-Amino-5-(4-hydroxybenzyl)-6-(D-ribitylimino)-5,6-dihydrouracil. 5-Amino-6-(1-D-ribitylamino)uracil + L-Tyrosine + S-Adenosyl-L-methionine <=> 5-Amino-5-(4-hydroxybenzyl)-6-(D-ribitylimino)-5,6-dihydrouracil + Iminoglycine + L-Methionine + 5'-Deoxyadenosine (R12161, EC 2.5.1.147). Catalysed by FO synthase: fbiC (WY02_11900).
2) 5-Amino-5-(4-hydroxybenzyl)-6-(D-ribitylimino)-5,6-dihydrouracil => 7,8-Didemethyl-8-hydroxy-5-deazariboflavin. 5-Amino-5-(4-hydroxybenzyl)-6-(D-ribitylimino)-5,6-dihydrouracil + S-Adenosyl-L-methionine <=> 7,8-Didemethyl-8-hydroxy-5-deazariboflavin + Ammonia + L-Methionine + 5'-Deoxyadenosine (R12162, EC 4.3.1.32). Catalysed by FO synthase: fbiC.
3) New starting compound: (2S)-2-Phospholactate => (2S)-Lactyl-2-diphospho-5'-guanosine. (2S)-2-Phospholactate + GTP <=> (2S)-Lactyl-2-diphospho-5'-guanosine + Diphosphate (R09397, EC 2.7.7.68). Catalysed by 2-phospho-L-lactate/phosphoenolpyruvate guanylyltransferase: WY02_10130.
4) (2S)-Lactyl-2-diphospho-5'-guanosine + 7,8-Didemethyl-8-hydroxy-5-deazariboflavin => Coenzyme F420-0. 7,8-Didemethyl-8-hydroxy-5-deazariboflavin + (2S)-Lactyl-2-diphospho-5'-guanosine <=> Coenzyme F420-0 + GMP (R09398, EC 2.7.8.28). Catalysed by LPPG:FO 2-phospho-L-lactate transferase: WY02_11520.
5) Coenzyme F420-0 => Coenzyme F420-1. Coenzyme F420-0 + GTP + L-Glutamate <=> Coenzyme F420-1 + GDP + Orthophosphate (R09399, EC 6.3.2.31). Catalysed by dehydro coenzyme F420 reductase / coenzyme F420-0:L-glutamate ligase / coenzyme F420-1:gamma-L-glutamate ligase: WY02_11515.
6) Coenzyme F420-1 => Coenzyme F420. Coenzyme F420-1 + GTP + L-Glutamate <=> Coenzyme F420 + GDP + Orthophosphate (R09400, EC 6.3.2.34). Catalysed by dehydro coenzyme F420 reductase / coenzyme F420-0:L-glutamate ligase / coenzyme F420-1:gamma-L-glutamate ligase: WY02_11515.

Reaction sequence 3 (genes listed for only part of it):
1) D-Ribulose 5-phosphate + Formaldehyde => D-arabino-Hex-3-ulose 6-phosphate. Reaction R05338. No gene is listed for this step.
2) D-arabino-Hex-3-ulose 6-phosphate => D-Fructose 6-phosphate. Reaction R05339. No gene is listed for this step.
3) D-Fructose 6-phosphate => D-Fructose 1,6-bisphosphate. ATP + D-Fructose 6-phosphate <=> ADP + D-Fructose 1,6-bisphosphate (R00756, EC 2.7.1.11). Catalysed by 6-phosphofructokinase 1: WY02_14600.
4) D-Fructose 1,6-bisphosphate <=> D-Glyceraldehyde 3-phosphate. D-Fructose 1,6-bisphosphate <=> Glycerone phosphate + D-Glyceraldehyde 3-phosphate (R01068, EC 4.1.2.13). Catalysed by fructose-bisphosphate aldolase, class II: WY02_15585.

Further reactions:
  Glycine => L-Serine. 5,10-Methylenetetrahydrofolate + Glycine + H2O <=> Tetrahydrofolate + L-Serine (R00945, EC 2.1.2.1). Catalysed by glycine hydroxymethyltransferase: WY02_10870.
  L-Serine => Hydroxypyruvate. L-Serine + Glyoxylate <=> Hydroxypyruvate + Glycine (R00588, EC 2.6.1.45). Catalysed by alanine-glyoxylate transaminase / serine-glyoxylate transaminase / serine-pyruvate transaminase: WY02_07025.
  2-Phospho-D-glycerate <=> Phosphoenolpyruvate. 2-Phospho-D-glycerate <=> Phosphoenolpyruvate + H2O (R00658, EC 4.2.1.11). Catalysed by enolase 1/2/3: eno (WY02_20755).
  Oxaloacetate => (S)-Malate. (S)-Malate + NAD+ <=> Oxaloacetate + NADH + H+ (R00342, EC 1.1.1.37). Catalysed by malate dehydrogenase: WY02_27565.
  Acetate <=> Acetyl-CoA. ATP + Acetate + CoA <=> AMP + Diphosphate + Acetyl-CoA (R00235, EC 6.2.1.1). Catalysed by acetyl-CoA synthetase: WY02_04390, WY02_19925, WY02_06960.
  (2R)-3-Sulfolactate => 3-Sulfopyruvate. (2R)-3-Sulfolactate + NAD+ <=> 3-Sulfopyruvate + NADH + H+ (R07136, EC 1.1.1.37). Catalysed by malate dehydrogenase: WY02_27565.
  D-Fructose 1,6-bisphosphate => D-Fructose 6-phosphate. D-Fructose 1,6-bisphosphate + H2O <=> D-Fructose 6-phosphate + Orthophosphate (R00762, EC 3.1.3.11). Catalysed by fructose-1,6-bisphosphatase II: WY02_20985.
  L-Serine => 5,10-Methylenetetrahydromethanopterin. L-Serine + 5,6,7,8-Tetrahydromethanopterin <=> 5,10-Methylenetetrahydromethanopterin + Glycine + H2O (R09099, EC 2.1.2.1). Catalysed by glycine hydroxymethyltransferase: WY02_10870.
  2-Phospho-D-glycerate <=> 3-Phospho-D-glycerate (R01518, EC 5.4.2.11). Catalysed by 2,3-bisphosphoglycerate-dependent phosphoglycerate mutase: WY02_13250; 2,3-bisphosphoglycerate-dependent phosphoglycerate mutase: WY02_27655.
  Phosphoenolpyruvate => Enolpyruvoyl-2-diphospho-5'-guanosine. Phosphoenolpyruvate + GTP <=> Enolpyruvoyl-2-diphospho-5'-guanosine + Diphosphate (R12646, EC 2.7.7.105). Catalysed by 2-phospho-L-lactate/phosphoenolpyruvate guanylyltransferase: WY02_10130.
  Enolpyruvoyl-2-diphospho-5'-guanosine + 7,8-Didemethyl-8-hydroxy-5-deazariboflavin => Dehydro coenzyme F420-0. Enolpyruvoyl-2-diphospho-5'-guanosine + 7,8-Didemethyl-8-hydroxy-5-deazariboflavin <=> GMP + Dehydro coenzyme F420-0 (R12648, EC 2.7.8.28). Catalysed by LPPG:FO 2-phospho-L-lactate transferase: WY02_11520.
  Dehydro coenzyme F420-0 => Coenzyme F420-0. Coenzyme F420-0 + FMN <=> Dehydro coenzyme F420-0 + Reduced FMN (R12720, EC 1.3.8.17). Catalysed by dehydro coenzyme F420 reductase / coenzyme F420-0:L-glutamate ligase / coenzyme F420-1:gamma-L-glutamate ligase: WY02_11515.
  Pyruvate => Phosphoenolpyruvate. ATP + Pyruvate + H2O <=> AMP + Phosphoenolpyruvate + Orthophosphate (R00199, EC 2.7.9.2). Catalysed by pyruvate, water dikinase: WY02_26415.
  Formaldehyde => Formate. Formaldehyde + NAD+ + H2O <=> Formate + NADH + H+ (R00604, EC 1.2.1.46). Catalysed by glutathione-independent formaldehyde dehydrogenase: WY02_01865.
  Formaldehyde => Formate + Methanol. 2 Formaldehyde + H2O <=> Formate + Methanol (R00614, EC 1.2.98.1). Catalysed by formaldehyde dismutase / methanol dehydrogenase: WY02_13685.
  S-(Hydroxymethyl)glutathione => S-Formylglutathione. S-(Hydroxymethyl)glutathione + NAD+ <=> S-Formylglutathione + NADH + H+ (R06983, EC 1.1.1.284). Catalysed by S-(hydroxymethyl)glutathione dehydrogenase / alcohol dehydrogenase: WY02_26205.

Name of this pathway: Methane metabolism - Pseudonocardia sp. AL041005-10
KEGG pathway psea00680
Class: Metabolism > Energy metabolism

Modules complete in this genome:
  Serine biosynthesis, glycerate-3P => serine (M00020)
